Arginine and proline metabolism in Gardnerella vaginalis
Subsystem of 2702.328 (emmamglass/bacterialvaginosis_interactions), a genome-scale metabolic model of Gardnerella vaginalis. It holds 14 reactions and 12 genes.
The model file names no subsystems; reactions are grouped by the subsystem or pathway that their identifiers have in BiGG, VMH, KEGG or MetaCyc, so a group may be only a fragment of its pathway.
Identifiers like car:cauri_1343 are KEGG genes, often of other species, which seem to stand in for this genome's matching genes.

1. L-Ornithine Ammonia-Lyase (Cyclizing; L-Proline-Forming), EC 4.3.1.12
   Ornithine => L-Proline + NH3  (cytosol)
   Genes: car:cauri_1343

2. Proline Racemase, EC 5.1.1.4
   L-Proline => D-Proline  (cytosol)
   Genes: hdi:HDIA_0807

3. 1-pyrroline-5-carboxylate reductase, EC 1.5.1.2
   NADP + L-Proline <=> 1-Pyrroline-5-carboxylate + NADPH + 2 H+  (cytosol)
   Genes: gvg:HMPREF0421_20704

4. 1-pyrroline-5-carboxylate reductase, EC 1.5.1.2
   NAD + L-Proline <=> NADH + 2 H+ + 1-Pyrroline-5-carboxylate  (cytosol)
   Genes: gvg:HMPREF0421_20704

5. rxn05124, EC 1.4.3.-, 1.4.3.M3
   O2 + gamma-L-Glutamylputrescine + H2O => gamma-glutamyl-gamma-butyraldehyde + H2O2 + NH3  (cytosol)
   Genes: bac:BamMC406_5161

6. 4-Guanidinobutanamide amidohydrolase, EC 3.5.1.4
   4-Guanidinobutanamide + H2O => 4-Guanidinobutanoate + NH3  (cytosol)
   Genes: lagg:B0E33_10030 or vei:Veis_0353

7. HPROa, EC 1.5.1.2
   trans-4-Hydroxy-L-proline + NAD <=> 3-Hydroxy-L-1-pyrroline-5-carboxylate + NADH + 2 H+  (cytosol)
   Genes: gvg:HMPREF0421_20704

8. L-hydroxyproline dehydrogenase (NADP), EC 1.5.1.2
   NADP + trans-4-Hydroxy-L-proline <=> NADPH + 2 H+ + 3-Hydroxy-L-1-pyrroline-5-carboxylate  (cytosol)
   Genes: gvg:HMPREF0421_20704

9. Ornithine Decarboxylase, EC 4.1.1.17
   Ornithine + H+ => CO2 + Putrescine  (cytosol)
   Genes: nsh:GXM_10276

10. Acetyl-Coa:Putrescine N-Acetyltransferase, EC 2.3.1.57
   Putrescine + Acetyl-CoA => N-Acetylputrescine + CoA + H+  (cytosol)
   Genes: frf:LO80_03075

11. L-erythro-4-Hydroxyglutamate:2-oxoglutarate aminotransferase, EC 2.6.1.1, 2.6.1.23
   (2S,4R)-2-amino-4-hydroxypentanedioate + 2-Oxoglutarate <=> (2R)-2-hydroxy-4-oxopentanedioate + L-Glutamate  (cytosol)
   Genes: gvh:HMPREF9231_1230

12. Amino-Acid N-Acetyltransferase, EC 2.3.1.1
   Acetyl-CoA + L-Glutamate => N-Acetyl-L-glutamate + CoA + H+  (cytosol)
   Genes: cig:E7741_00380

13. ATP-L-glutamate 5-phosphotransferase, EC 2.7.2.11
   ATP + L-Glutamate <=> ADP + L-Glutamyl 5-phosphate  (cytosol)
   Genes: gvg:HMPREF0421_20324

14. Glutamate-5-Semialdehyde Dehydrogenase, Glyoxysome, EC 1.2.1.41
   L-Glutamyl 5-phosphate + NADPH + H+ => L-Glutamate5-semialdehyde + NADP + Phosphate  (cytosol)
   Genes: gvh:HMPREF9231_0705